B3M02 (sirno/niche_expansion_data): Fatty Acid Metabolism
Organism: an organism or community that the file does not name
5 reactions and 1 gene.
The model file names no subsystems; reactions are grouped by the subsystem or pathway that their identifiers have in BiGG, VMH, KEGG or MetaCyc, so a group may be only a fragment of its pathway.

reaction | equation | compartment | EC | gene rule | PMID
FAO10 | ATP + 9 Coenzyme A + 7 Flavin adenine dinucleotide oxidized + 8 H2O + 8 Nicotinamide adenine dinucleotide + Octadecenoate (n-C18:1) => 9 Acetyl-CoA + AMP + 7 Flavin adenine dinucleotide reduced + 8 H+ + 8 Nicotinamide adenine dinucleotide - reduced + Diphosphate | cytosol | - | - | -
FAO2: Fatty acid oxidation (n-C16:0) | ATP + 8 Coenzyme A + 7 Flavin adenine dinucleotide oxidized + 7 H2O + Hexadecanoate (n-C16:0) + 7 Nicotinamide adenine dinucleotide => 8 Acetyl-CoA + AMP + 7 Flavin adenine dinucleotide reduced + 7 H+ + 7 Nicotinamide adenine dinucleotide - reduced + Diphosphate | cytosol | - | - | -
FAO3: Fatty acid oxidation (octadecanoate) | ATP + 9 Coenzyme A + 8 Flavin adenine dinucleotide oxidized + 8 H2O + 8 Nicotinamide adenine dinucleotide + Octadecanoate (n-C18:0) => 9 Acetyl-CoA + AMP + 8 Flavin adenine dinucleotide reduced + 8 H+ + 8 Nicotinamide adenine dinucleotide - reduced + Diphosphate | cytosol | - | - | -
FAS140: Fatty acid synthase  n C140 | Dodecanoate (n-C12:0) + 3 H+ + Malonyl-CoA + 2 Nicotinamide adenine dinucleotide phosphate - reduced => CO2 + Coenzyme A + H2O + 2 Nicotinamide adenine dinucleotide phosphate + Tetradecanoate (n-C14:0) | cytosol | 2.3.1.85 | SEED_fig_6666666_336701_peg_431 | -
FAS200 | 3 H+ + Malonyl-CoA + 2 Nicotinamide adenine dinucleotide phosphate - reduced + Octadecanoate (n-C18:0) => CO2 + Coenzyme A + H2O + 2 Nicotinamide adenine dinucleotide phosphate + Arachidic acid | cytosol | - | - | -